SRR9219833.asm1 (Gibbons-Lab/2021_microbiome_course_data): Butanoate metabolism
Organism: an organism or community that the file does not name
13 reactions and 10 genes.
The model file names no subsystems; reactions are grouped by the subsystem or pathway that their identifiers have in BiGG, VMH, KEGG or MetaCyc, so a group may be only a fragment of its pathway.

reaction | equation | compartment | EC | gene rule | PMID
Alcohol dehydrogenase (butanol) NADP depnedent | Butanol + NADP+ → Butanal + H+ + NADPH | cytosol | 1.1.1.-, 1.1.1.1, 1.1.1.188, 1.1.1.2, 1.1.1.21 | k141_39_358 | -
Butanol synthase | Butanal + H+ + NADH ⇌ 1-Butanol + NAD+ | cytosol | 1.1.1.- | k141_16_189 or k141_16_486 or k141_39_358 | -
Butanol synthase (NADPH) | Butanal + H+ + NADPH → 1-Butanol + NADP+ | cytosol | 1.1.1.-, 1.1.1.1, 1.1.1.188, 1.1.1.2, 1.1.1.21 | k141_39_358 or k141_39_445 | -
3-HYDROXYBUTYRATE-DEHYDROGENASE-RXN | (R)-3-Hydroxybutanoate + NAD+ ⇌ Acetoacetate + H+ + NADH | cytosol | 1.1.1.30 | k141_16_318 | -
BNOCA | Butanoyl-CoA + H+ + NADPH → Butanal + CoA + NADP+ | cytosol | - | k141_39_358 | -
Butyryl-coA reductase (NADH) | Butanoyl-CoA + H+ + NADH → Butanal + CoA + NAD+ | cytosol | 1.2.1.10, 1.2.1.57, 1.2.1.87 | k141_39_358 | -
R R  butanediol dehydrogenase | R R 2 3 Butanediol + NAD+ ⇌ R Acetoin + H+ + NADH | cytosol | 1.1.1.4 | k141_39_356 | -
Butyrate kinase | ATP + Butyrate (n-C4:0) ⇌ ADP + Butanoyl phosphate | cytosol | 2.7.2.7 | - | -
Phosphate butyryltransferase | Butanoyl-CoA + Phosphate ⇌ Butanoyl phosphate + CoA | cytosol | 2.3.1.19 | k141_16_253 | -
3-Hydroxybutanoyl-CoA:NADP+ oxidoreductase | Acetoacetyl-CoA + H+ + NADPH ⇌ (S)-3-Hydroxybutanoyl-CoA + NADP+ | cytosol | 1.1.1.157, 1.1.1.35 | k141_16_240 | -
HCO3 equilibration reaction | CO2 + H2O ⇌ H+ + Bicarbonate | cytosol | 4.2.1.1 | k141_39_36 (can also be spontaneous) | -
HMGL_2 | Hydroxymethylglutaryl CoA → Acetoacetate + Acetyl-CoA | cytosol | - | k141_16_240 | -
AAAN | Acetaldehyde + Acetyl-CoA + H+ + NADH ⇌ S-acetoin + CoA + NAD+ | cytosol | - | k141_16_534 | -